De Novo Triacylglycerol Biosynthesis TG(14:0/16:1(9Z)/20:3(8Z,11Z,14Z)) (SMP0072774, PW073790)

Organism: Bos taurus
Category: Metabolic
Propagated by homology from PW033317

Description:
A triglyceride (TG, triacylglycerol, TAG, or triacylglyceride) is an ester derived from glycerol and three fatty acids. Triglycerides are the main constituents of body fat in humans and other animals, as well as vegetable fat. They are also present in the blood to enable the bidirectional transference of adipose fat and blood glucose from the liver, and are a major component of human skin oils (Wikipedia). De novo biosynthesis of triglycerides is also known as the phosphatidic acid pathway, and it is mainly associated with the liver and adipose tissue. All membrane-localized enzymes are coloured dark green in the image. First, dihydroxyacetone phosphate (or glycerone phosphate) from glycolysis is used by the cytosolic enzyme glycerol-3-phosphate dehydrogenase [NAD(+)] to synthesize sn-glycerol 3-phosphate. Second, the mitochondrial outer membrane enzyme glycerol-3-phosphate acyltransferase esterifies an acyl-group to the sn-1 position of sn-glycerol 3-phosphate to form 1-acyl-sn-glycerol 3-phosphate (lysophosphatidic acid or LPA). The next three steps are localized to the endoplasmic reticulum membrane. The enzyme 1-acyl-sn-glycerol-3-phosphate acyltransferase converts LPA into phosphatidic acid (1,2-diacyl-sn-glycerol 3-phosphate) by esterifying an acyl-group to the sn-2 position of the glycerol backbone. Next, magnesium-dependent phosphatidate phosphatase catalyzes the conversion of phosphatidic acid into diacylglycerol. Last, the enzyme diacylglycerol O-acyltransferase synthesizes triacylglycerol from diacylglycerol and a fatty acyl-CoA.

Reactions and transport:
1. NADH + Dihydroxyacetone phosphate + Hydrogen Ion => NAD + Glycerol 3-phosphate; catalyst: Glycerol-3-phosphate dehydrogenase [NAD(+)], cytoplasmic (GPD1)
2. Tetradecanoyl-CoA + Glycerol 3-phosphate => Coenzyme A + LPA(14:0/0:0); catalyst: Dihydroxyacetone phosphate acyltransferase (GNPAT)
3. Transport: LPA(14:0/0:0) [Mitochondrial Outer Membrane] => LPA(14:0/0:0) [Endoplasmic Reticulum Membrane]
4. LPA(14:0/0:0) + Palmitoleyl-CoA => Coenzyme A + PA(14:0/16:1(9Z)); catalyst: 1-acyl-sn-glycerol-3-phosphate acyltransferase alpha (AGPAT1)
5. Water + PA(14:0/16:1(9Z)) => DG(14:0/16:1(9Z)/0:0) + Phosphate; catalyst: Lipin 1 (LPIN1)
6. Dihomo-gamma-Linolenoyl-CoA + DG(14:0/16:1(9Z)/0:0) => Coenzyme A + TG(14:0/16:1(9Z)/20:3(8Z,11Z,14Z)); catalyst: Diacylglycerol O-acyltransferase 1 (DGAT1)

Linked pathways:
Glycolysis via Dihydroxyacetone phosphate

Proteins:
Glycerol-3-phosphate dehydrogenase [NAD(+)], cytoplasmic (GPD1, Q5EA88); Dihydroxyacetone phosphate acyltransferase (GNPAT, A4IF87); Lipin 1 (LPIN1, E1BPE8); Diacylglycerol O-acyltransferase 1 (DGAT1, Q8MK44); 1-acyl-sn-glycerol-3-phosphate acyltransferase alpha (AGPAT1, Q95JH2)

Metabolites:
Coenzyme A; DG(14:0/16:1(9Z)/0:0); Dihomo-gamma-Linolenoyl-CoA; Dihydroxyacetone phosphate; Glycerol 3-phosphate; Hydrogen Ion; LPA(14:0/0:0); NAD; NADH; PA(14:0/16:1(9Z)); Palmitoleyl-CoA; Phosphate; TG(14:0/16:1(9Z)/20:3(8Z,11Z,14Z)); Tetradecanoyl-CoA; Water

References:
PMID 8944226